One subsystem of Path2Models BMID000000142676, a genome-scale metabolic model of Thermus oshimai JL-2: 7 reactions and 9 genes.
The model assigns no subsystems; reactions are grouped by the KEGG pathway of their KEGG reaction, so a group may be only a fragment of its pathway. Arrows are two-way because the pipeline did not curate directions.

1. (S)-3-Hydroxybutanoyl-CoA:NAD+ oxidoreductase, EC 1.1.1.157, 1.1.1.211, 1.1.1.35
   H(+) + NADH(2-) + acetoacetyl-CoA(4-) <=> (S)-3-hydroxybutanoyl-CoA(4-) + NAD(+)  (intracellular)
   Genes: THEOS_RS07605 [Theos_1531] or THEOS_RS06395 [Theos_1281]

2. (S)-3-Hydroxybutanoyl-CoA hydro-lyase, EC 4.2.1.-, 4.2.1.116, 4.2.1.17, 4.2.1.55
   H2O + crotonoyl-CoA(4-) <=> (S)-3-hydroxybutanoyl-CoA(4-)  (intracellular)
   Genes: THEOS_RS10470 [Theos_2113] or THEOS_RS08875 [Theos_1793]

3. Acetyl-CoA:acetyl-CoA C-acetyltransferase, EC 2.3.1.16, 2.3.1.9
   CoA + acetoacetyl-CoA(4-) <=> 2 acetyl-CoA(4-)  (intracellular)
   Genes: THEOS_RS03885 [Theos_0785]

4. L-2-aminoadipate:2-oxoglutarate aminotransferase, EC 2.6.1.39
   2-oxoglutarate + L-2-aminoadipate <=> 2-oxoadipate(2-) + L-glutamate  (intracellular)
   Genes: lysN [Theos_0667]

5. 2-Oxoadipate:lipoamde 2-oxidoreductase(decarboxylating and acceptor-succinylating), EC 1.2.4.2
   2 H(+) + 2-oxoadipate(2-) + Enzyme N6-(lipoyl)lysine <=> CO(2) + [Dihydrolipoyllysine-residue succinyltransferase] S-glutaryldihydrolipoyllysine  (intracellular)
   Genes: THEOS_RS00680 [Theos_0133]

6. Glutaryl-CoA:dihydrolipoamide S-succinyltransferase, EC 2.3.1.61
   dihydrolipoylprotein + glutaryl-CoA(5-) <=> CoA + [Dihydrolipoyllysine-residue succinyltransferase] S-glutaryldihydrolipoyllysine  (intracellular)
   Genes: odhB [Theos_0132]

7. Glutaryl-CoA:(acceptor) 2,3-oxidoreductase (decarboxylating), EC 1.3.8.6, 1.3.99.7
   CO(2) + crotonoyl-CoA(4-) + a reduced electron-transfer flavoprotein <=> Electron-transferring flavoprotein + glutaryl-CoA(5-)  (intracellular)
   Genes: THEOS_RS02780 [Theos_0564]

Subsystem: Lysine degradation